Cardiolipin Biosynthesis CL(i-12:0/15:0/18:2(9Z,11Z)/25:0) (SMP0311525)

Organism: Mus musculus
Category: Metabolite Pathway / Metabolic

Description:
Cardiolipin (CL) is an important component of the inner mitochondrial membrane where it constitutes about 20% of the total lipid composition. It is essential for the optimal function of numerous enzymes that are involved in mitochondrial energy metabolism (Wikipedia). Cardiolipin biosynthesis occurs mainly in the mitochondria, but there also exists an alternative synthesis route for CDP-diacylglycerol that takes place in the endoplasmic reticulum. This second route may supplement this pathway. All membrane-localized enzymes are coloured dark green in the image. First, dihydroxyacetone phosphate (or glycerone phosphate) from glycolysis is used by the cytosolic enzyme glycerol-3-phosphate dehydrogenase [NAD(+)] to synthesize sn-glycerol 3-phosphate. Second, the mitochondrial outer membrane enzyme glycerol-3-phosphate acyltransferase esterifies an acyl-group to the sn-1 position of sn-glycerol 3-phosphate to form 1-acyl-sn-glycerol 3-phosphate (lysophosphatidic acid or LPA). Third, the enzyme 1-acyl-sn-glycerol-3-phosphate acyltransferase converts LPA into phosphatidic acid (PA or 1,2-diacyl-sn-glycerol 3-phosphate) by esterifying an acyl-group to the sn-2 position of the glycerol backbone. PA is then transferred to the inner mitochondrial membrane to continue cardiolipin synthesis. Fourth, magnesium-dependent phosphatidate cytidylyltransferase catalyzes the conversion of PA into CDP-diacylglycerol. Fifth, CDP-diacylglycerol--glycerol-3-phosphate 3-phosphatidyltransferase synthesizes phosphatidylglycerophosphate (PGP). Sixth, phosphatidylglycerophosphatase and protein-tyrosine phosphatase dephosphorylates PGP to form phosphatidylglycerol (PG). Last, cardiolipin synthase catalyzes the synthesis of cardiolipin by transferring a phosphatidyl group from a second CDP-diacylglycerol to PG. It requires a divalent metal cation cofactor.

Reactions among these elements:
1. Dihydroxyacetone phosphate + NADH => Glycerol 3-phosphate + NAD; catalysed by Glycerol-3-phosphate dehydrogenase [NAD(+)], cytoplasmic (Gpd1)
2. Isododecanoyl-CoA + Glycerol 3-phosphate => Coenzyme A + LysoPA(i-12:0/0:0); catalysed by Glycerol-3-phosphate acyltransferase

Proteins:
Glycerol-3-phosphate dehydrogenase [NAD(+)], cytoplasmic (Gpd1, P13707); Glycerol-3-phosphate dehydrogenase [NAD(+)], cytoplasmic (Gpd1, Q5DTS5); 1-Acyl-sn-glycerol-3-phosphate acyltransferase epsilon (Agpat5, Q9D1E8); 1-acyl-sn-glycerol-3-phosphate acyltransferase epsilon (Agpat5, Q8CGN6); Phosphatidate cytidylyltransferase 2 (Cds2, Q99L43); Phosphatidate cytidylyltransferase 2 (Cds2, Q6NSU1); CDP-diacylglycerol--glycerol-3-phosphate 3-phosphatidyltransferase, mitochondrial (Pgs1, Q8BHF7); CDP-diacylglycerol--glycerol-3-phosphate 3-phosphatidyltransferase, mitochondrial (Pgs1, Q8R4R7); Phosphatidylglycerophosphatase and protein-tyrosine phosphatase 1 (Ptpmt1, Q66GT5); Phosphatidylglycerophosphatase and protein-tyrosine phosphatase 1 (Ptpmt1, Q9D622); Glycerol-3-phosphate acyltransferase; Cardiolipin synthase

Genes in the diagram:
Gpam, Crls1

Metabolites:
Coenzyme A; Cytidine monophosphate; Cytidine triphosphate; Dihydroxyacetone phosphate; Glycerol 3-phosphate; Hydrogen Ion; Isododecanoyl-CoA; LysoPA(i-12:0/0:0); NAD; NADH; Pentadecanoyl-CoA; PG(16:0/16:0); Phosphate; Pyrophosphate; Water

References:
PMID 3027100, PMID 3755721, PMID 3015943, PMID 1721057, PMID 16682971, PMID 16141072